MD3 (SystemsBioinformatics/pub-data): Reactions with no subsystem
Organism: Pseudomonas putida KT2440
16 reactions.

- 0.05 5-Methyltetrahydrofolate + 5e-05 Acetyl-CoA + 0.488 L-Alanine + 0.001 AMP + 0.281 L-Arginine + 0.229 L-Asparagine + 0.229 L-Aspartate + 45.7318 ATP + 6e-06 CoA + 0.0005 Cyclopropane phosphatidylethanolamine (dihexadec-9,10-cyclo-anoyl, n-C16:0 cyclo) + 0.0005 Cyclopropane phosphatidylethanolamine (dioctadec-11,12-cyclo-anoyl, n-C18:0 cyclo) + 0.0005 Cyclopropane phosphatidylglycerol (dihexadec-9,10-cyclo-anoyl, n-C16:0 cyclo) + 0.0005 Cyclopropane phosphatidylglycerol (dioctadec-11,12-cyclo-anoyl, n-C18:0 cyclo) + 0.126 CTP + 0.087 L-Cysteine + 0.0247 DATP C10H12N5O12P3 + 0.0254 DCTP C9H12N3O13P3 + 0.0254 DGTP C10H12N5O13P3 + 0.0247 DTTP + 1e-05 FAD + 0.25 L-Glutamine + 0.25 L-Glutamate + 0.582 Glycine + 0.203 GTP + 45.5608 H2O + 0.0005 Heme O + 0.09 L-Histidine + 0.276 L-Isoleucine + 0.428 L-Leucine + 0.326 L-Lysine + 0.146 L-Methionine + 0.00215 NAD+ + 5e-05 NADH + 0.00013 NADP+ + 0.0004 NADPH + 0.0005 Phosphatidylethanolamine (didodecanoyl, n-C12:0) + 0.0005 Phosphatidylethanolamine (dihexadecanoyl, n-C16:0) + 0.0005 Phosphatidylethanolamine (dihexadec-9enoyl, n-C16:1) + 0.0005 Phosphatidylethanolamine (dioctadecanoyl, n-C18:0) + 0.0005 Phosphatidylethanolamine (dioctadec-11-enoyl, n-C18:1) + 0.0005 Phosphatidylglycerol (didodecanoyl, n-C12:0) + 0.0005 Phosphatidylglycerol (dihexadecanoyl, n-C16:0) + 0.0005 Phosphatidylglycerol (dioctadecanoyl, n-C18:0) + 0.176 L-Phenylalanine + 0.21 L-Proline + 0.035 Putrescine + 0.205 L-Serine + 0.0005 Siroheme + 3e-06 Succinyl-CoA + 0.241 L-Threonine + 0.054 L-Tryptophan + 0.131 L-Tyrosine + 0.003 UDPglucose + 0.136 UTP + 0.402 L-Valine => 45.5608 ADP + 45.5603 H+ + 45.5628 Phosphate + 0.7302 Diphosphate in the cytosol. BiomassKT TEMP, no gene assigned.
- 0.000223 10-Formyltetrahydrofolate [cytosol] + 2.6e-05 [2Fe-2S] iron-sulfur cluster [cytosol] + 0.000223 2-Octaprenyl-6-hydroxyphenol [cytosol] + 0.00026 [4Fe-4S] iron-sulfur cluster [cytosol] + 0.513689 L-Alanine [cytosol] + 0.000223 S-Adenosyl-L-methionine [cytosol] + 0.295792 L-Arginine [cytosol] + 0.241055 L-Asparagine [cytosol] + 0.241055 L-Aspartate [cytosol] + 75.5522 ATP [cytosol] + 2e-06 Biotin [cytosol] + 0.005205 Calcium [cytosol] + 0.005205 Chloride [cytosol] + 0.000576 CoA [cytosol] + 2.5e-05 Co2+ [cytosol] + 0.133508 CTP [cytosol] + 0.000709 Copper [cytosol] + 0.09158 L-Cysteine [cytosol] + 0.026166 DATP C10H12N5O12P3 [cytosol] + 0.027017 DCTP C9H12N3O13P3 [cytosol] + 0.027017 DGTP C10H12N5O13P3 [cytosol] + 0.026166 DTTP [cytosol] + 0.000223 FAD [cytosol] + 0.006715 Fe2+ [cytosol] + 0.007808 Iron (Fe3+) [cytosol] + 0.26316 L-Glutamine [cytosol] + 0.26316 L-Glutamate [cytosol] + 0.612638 Glycine [cytosol] + 0.215096 GTP [cytosol] + 70.0288 H2O [cytosol] + 0.094738 L-Histidine [cytosol] + 0.290529 L-Isoleucine [cytosol] + 0.195193 Potassium [cytosol] + 0.019456 KDO(2)-lipid IV(A) [extracellular space] + 0.450531 L-Leucine [cytosol] + 0.343161 L-Lysine [cytosol] + 0.153686 L-Methionine [cytosol] + 0.008675 Magnesium [cytosol] + 0.000223 5,10-Methylenetetrahydrofolate [cytosol] + 0.000691 Manganese [cytosol] + 7e-06 Molybdate [cytosol] + 0.013894 Two disacharide linked murein units, pentapeptide crosslinked tetrapeptide (A2pm->D-ala) (middle of chain) [periplasm] + 0.001831 NAD+ [cytosol] + 0.000447 NADP+ [cytosol] + 0.013013 Ammonium [cytosol] + 0.000323 Nickel [cytosol] + 0.063814 Phosphatidylethanolamine (dihexadecanoyl, n-C16:0) [periplasm] + 0.075214 Phosphatidylethanolamine (dihexadec-9enoyl, n-C16:1) [periplasm] + 0.185265 L-Phenylalanine [cytosol] + 0.000223 Protoheme [cytosol] + 0.221055 L-Proline [cytosol] + 0.000223 Pyridoxal 5'-phosphate [cytosol] + 0.000223 Riboflavin [cytosol] + 0.215792 L-Serine [cytosol] + 0.000223 Siroheme [cytosol] + 0.004338 Sulfate [cytosol] + 9.8e-05 Succinyl-CoA [cytosol] + 0.000223 5,6,7,8-Tetrahydrofolate [cytosol] + 0.000223 Thiamine diphosphate [cytosol] + 0.253687 L-Threonine [cytosol] + 0.056843 L-Tryptophan [cytosol] + 0.137896 L-Tyrosine [cytosol] + 5.5e-05 Undecaprenyl diphosphate [cytosol] + 0.144104 UTP [cytosol] + 0.423162 L-Valine [cytosol] + 0.000341 Zinc [cytosol] => 75.3772 ADP [cytosol] + 75.3772 H+ [cytosol] + 75.3732 Phosphate [cytosol] + 0.773903 Diphosphate [cytosol]. E. coli biomass objective function (iML1515) - core - with 75.37 GAM estimate, no gene assigned.
- 0.007 ADP-L-glycero-D-manno-heptose [cytosol] + 0.621 L-Alanine [cytosol] + 0.306 L-Arginine [cytosol] + 0.204 L-Asparagine [cytosol] + 0.31 L-Aspartate [cytosol] + 71.785 ATP [cytosol] + 0.0013 Cardiolipin (tetrahexadecanoyl, n-C16:0) [periplasm] + 0.0004 Cardiolipin (tetrahexadec-9-enoyl, n-C16:1) [periplasm] + 0.0002 Cardiolipin (tetraoctadec-11-enoyl, n-C18:1) [periplasm] + 0.117 CTP [cytosol] + 0.078 L-Cysteine [cytosol] + 0.017 DATP C10H12N5O12P3 [cytosol] + 0.022 DCTP C9H12N3O13P3 [cytosol] + 0.022 DGTP C10H12N5O13P3 [cytosol] + 0.142 DTDP-L-rhamnose [cytosol] + 0.017 DTTP [cytosol] + 0.011 D-Glucosamine 6-phosphate [cytosol] + 0.251 L-Glutamine [cytosol] + 0.304 L-Glutamate [cytosol] + 0.539 Glycine [cytosol] + 0.124 GTP [cytosol] + 66.5191 H2O [cytosol] + 0.089 L-Histidine [cytosol] + 0.199 L-Isoleucine [cytosol] + 0.005 3-Deoxy-D-manno-2-octulosonate [cytosol] + 0.383 L-Leucine [cytosol] + 0.0204 2,3,2'3'-Tetrakis(beta-hydroxymyristoyl)-D-glucosaminyl-1,6-beta-D-glucosamine 1,4'-bisphosphate [cytosol] + 0.239 L-Lysine [cytosol] + 0.053 D-Mannose 1-phosphate [cytosol] + 0.095 L-Methionine [cytosol] + 0.011 Two disacharide linked murein units, pentapeptide crosslinked tetrapeptide (A2pm->D-ala) (middle of chain) [periplasm] + 0.01148 Phosphatidylethanolamine (dihexadecanoyl, n-C16:0) [cytosol] + 0.02952 Phosphatidylethanolamine (dihexadecanoyl, n-C16:0) [periplasm] + 0.00364 Phosphatidylethanolamine (dihexadec-9enoyl, n-C16:1) [cytosol] + 0.00936 Phosphatidylethanolamine (dihexadec-9enoyl, n-C16:1) [periplasm] + 0.00224 Phosphatidylethanolamine (dioctadec-11-enoyl, n-C18:1) [cytosol] + 0.00576 Phosphatidylethanolamine (dioctadec-11-enoyl, n-C18:1) [periplasm] + 0.001185 Phosphatidylglycerol (dihexadecanoyl, n-C16:0) [cytosol] + 0.001015 Phosphatidylglycerol (dihexadecanoyl, n-C16:0) [periplasm] + 0.000377 Phosphatidylglycerol (dihexadec-9-enoyl, n-C16:1) [cytosol] + 0.000323 Phosphatidylglycerol (dihexadec-9-enoyl, n-C16:1) [periplasm] + 0.000215 Phosphatidylglycerol (dioctadec-11-enoyl, n-C18:1) [cytosol] + 0.000185 Phosphatidylglycerol (dioctadec-11-enoyl, n-C18:1) [periplasm] + 0.211 L-Phenylalanine [cytosol] + 0.191 L-Proline [cytosol] + 0.444 L-Serine [cytosol] + 0.265 L-Threonine [cytosol] + 0.066 L-Tryptophan [cytosol] + 0.0408 Tetradecanoate (n-C14:0) [cytosol] + 0.066 L-Tyrosine [cytosol] + 0.003 UDPglucose [cytosol] + 0.076 UDPgalactose [cytosol] + 0.107 UTP [cytosol] + 0.319 L-Valine [cytosol] => 71.7 ADP [cytosol] + 71.7 H+ [cytosol] + 71.7 Phosphate [cytosol] + 0.51169 Diphosphate [cytosol]. Biomass, no gene assigned.
- 0.000223 10-Formyltetrahydrofolate [cytosol] + 2.6e-05 [2Fe-2S] iron-sulfur cluster [cytosol] + 0.000223 2-Octaprenyl-6-hydroxyphenol [cytosol] + 0.00026 [4Fe-4S] iron-sulfur cluster [cytosol] + 0.513689 L-Alanine [cytosol] + 0.000223 S-Adenosyl-L-methionine [cytosol] + 0.295792 L-Arginine [cytosol] + 0.241055 L-Asparagine [cytosol] + 0.241055 L-Aspartate [cytosol] + 54.1248 ATP [cytosol] + 0.000122 Bis-molybdopterin guanine dinucleotide [cytosol] + 2e-06 Biotin [cytosol] + 0.005205 Calcium [cytosol] + 0.005205 Chloride [cytosol] + 0.000576 CoA [cytosol] + 2.5e-05 Co2+ [cytosol] + 0.133508 CTP [cytosol] + 0.000709 Copper [cytosol] + 0.09158 L-Cysteine [cytosol] + 0.026166 DATP C10H12N5O12P3 [cytosol] + 0.027017 DCTP C9H12N3O13P3 [cytosol] + 0.027017 DGTP C10H12N5O13P3 [cytosol] + 0.026166 DTTP [cytosol] + 0.000223 FAD [cytosol] + 0.006715 Fe2+ [cytosol] + 0.007808 Iron (Fe3+) [cytosol] + 0.26316 L-Glutamine [cytosol] + 0.26316 L-Glutamate [cytosol] + 0.612638 Glycine [cytosol] + 0.215096 GTP [cytosol] + 48.6015 H2O [cytosol] + 0.094738 L-Histidine [cytosol] + 0.290529 L-Isoleucine [cytosol] + 0.195193 Potassium [cytosol] + 0.019456 KDO(2)-lipid IV(A) [extracellular space] + 0.450531 L-Leucine [cytosol] + 0.343161 L-Lysine [cytosol] + 0.153686 L-Methionine [cytosol] + 0.008675 Magnesium [cytosol] + 0.000223 5,10-Methylenetetrahydrofolate [cytosol] + 0.000691 Manganese [cytosol] + 7e-06 Molybdate [cytosol] + 0.013894 Two disacharide linked murein units, pentapeptide crosslinked tetrapeptide (A2pm->D-ala) (middle of chain) [periplasm] + 0.001831 NAD+ [cytosol] + 0.000447 NADP+ [cytosol] + 0.013013 Ammonium [cytosol] + 0.000323 Nickel [cytosol] + 0.017868 Phosphatidylethanolamine (dihexadecanoyl, n-C16:0) [cytosol] + 0.045946 Phosphatidylethanolamine (dihexadecanoyl, n-C16:0) [periplasm] + 0.054154 Phosphatidylethanolamine (dihexadec-9enoyl, n-C16:1) [cytosol] + 0.02106 Phosphatidylethanolamine (dihexadec-9enoyl, n-C16:1) [periplasm] + 0.185265 L-Phenylalanine [cytosol] + 0.000223 Protoheme [cytosol] + 0.221055 L-Proline [cytosol] + 0.000223 Pyridoxal 5'-phosphate [cytosol] + 0.000223 Riboflavin [cytosol] + 0.215792 L-Serine [cytosol] + 0.000223 Siroheme [cytosol] + 0.004338 Sulfate [cytosol] + 0.000223 5,6,7,8-Tetrahydrofolate [cytosol] + 0.000223 Thiamine diphosphate [cytosol] + 0.253687 L-Threonine [cytosol] + 0.056843 L-Tryptophan [cytosol] + 0.137896 L-Tyrosine [cytosol] + 5.5e-05 Undecaprenyl diphosphate [cytosol] + 0.144104 UTP [cytosol] + 0.423162 L-Valine [cytosol] + 0.000341 Zinc [cytosol] => 53.95 ADP [cytosol] + 53.95 H+ [cytosol] + 53.9457 Phosphate [cytosol] + 0.773903 Diphosphate [cytosol]. E. coli biomass objective function (iJO1366) - core - with 53.95 GAM estimate, no gene assigned.
- 0.05 5-Methyltetrahydrofolate [cytosol] + 5e-05 Acetyl-CoA [cytosol] + 0.931 L-Alanine [cytosol] + 0.001 AMP [cytosol] + 0.25 L-Arginine [cytosol] + 0.26 L-Asparagine [cytosol] + 0.32 L-Aspartate [cytosol] + 45.7318 ATP [cytosol] + 0.00086 Cardiolipin (tetratetradecanoyl, n-C14:0) [periplasm] + 0.0025 Cardiolipin (tetrahexadecanoyl, n-C16:0) [periplasm] + 0.0011 Cardiolipin (tetrahexadec-9-enoyl, n-C16:1) [periplasm] + 0.00081 Cardiolipin (tetraoctadec-11-enoyl, n-C18:1) [periplasm] + 6e-06 CoA [cytosol] + 0.126 CTP [cytosol] + 0.073 L-Cysteine [cytosol] + 0.0247 DATP C10H12N5O12P3 [cytosol] + 0.0254 DCTP C9H12N3O13P3 [cytosol] + 0.0254 DGTP C10H12N5O13P3 [cytosol] + 0.0247 DTTP [cytosol] + 1e-05 FAD [cytosol] + 0.27 L-Glutamine [cytosol] + 0.31 L-Glutamate [cytosol] + 0.91 Glycine [cytosol] + 0.154 Glycogen [cytosol] + 0.203 GTP [cytosol] + 45.5608 H2O [cytosol] + 0.12 L-Histidine [cytosol] + 0.39 L-Isoleucine [cytosol] + 0.69 L-Leucine [cytosol] + 0.004 LPS with tetraacyl lipidA [cytosol] + 0.25 L-Lysine [cytosol] + 0.14 L-Methionine [cytosol] + 0.00215 NAD+ [cytosol] + 5e-05 NADH [cytosol] + 0.00013 NADP+ [cytosol] + 0.0004 NADPH [cytosol] + 0.017 Phosphatidylethanolamine (dihexadecanoyl, n-C16:0) [periplasm] + 0.0073 Phosphatidylethanolamine (dihexadec-9enoyl, n-C16:1) [periplasm] + 0.0054 Phosphatidylethanolamine (dioctadec-11-enoyl, n-C18:1) [periplasm] + 0.00088 Phosphatidylglycerol (ditetradecanoyl, n-C14:0) [periplasm] + 0.0025 Phosphatidylglycerol (dihexadecanoyl, n-C16:0) [periplasm] + 0.0011 Phosphatidylglycerol (dihexadec-9-enoyl, n-C16:1) [periplasm] + 0.00082 Phosphatidylglycerol (dioctadec-11-enoyl, n-C18:1) [periplasm] + 0.19 L-Phenylalanine [cytosol] + 0.32 L-Proline [cytosol] + 0.035 Putrescine [cytosol] + 0.52 L-Serine [cytosol] + 0.007 Spermidine [cytosol] + 3e-06 Succinyl-CoA [cytosol] + 0.38 L-Threonine [cytosol] + 0.053 L-Tryptophan [cytosol] + 0.13 L-Tyrosine [cytosol] + 0.003 UDPglucose [cytosol] + 0.136 UTP [cytosol] + 0.5 L-Valine [cytosol] => 45.5608 ADP [cytosol] + 45.5603 H+ [cytosol] + 45.5628 Phosphate [cytosol] + 0.7302 Diphosphate [cytosol]. 37C biomass, no gene assigned.
- 0.05 5-Methyltetrahydrofolate + 5e-05 Acetyl-CoA + 0.748399 L-Alanine + 0.001 AMP + 0.130805 L-Arginine + 0.272689 L-Asparagine + 0.374015 L-Aspartate + 59.9643 ATP + 0.004737 Calcium + 0.004737 Chloride + 6e-06 CoA + 0.003158 Co2+ + 0.166895 CTP + 0.003158 Copper + 0.017197 L-Cysteine + 0.026137 DATP C10H12N5O12P3 + 0.028567 DCTP C9H12N3O13P3 + 0.028567 DGTP C10H12N5O13P3 + 0.026137 DTTP + 1e-05 FAD + 0.007106 Fe2+ + 0.200228 L-Glutamine + 0.256058 L-Glutamate + 1.49896 Glycine + 0.027476 Glycogen + 0.186332 GTP + 53.3039 H2O + 0.067143 L-Histidine + 0.087361 L-Isoleucine + 0.1776 Potassium + 0.206491 L-Leucine + 0.311404 L-Lysine + 0.104726 L-Methionine + 0.007895 Magnesium + 0.003158 Manganese + 0.003158 Molybdate + 0.00215 NAD+ + 5e-05 NADH + 0.00013 NADP+ + 0.0004 NADPH + 0.13874 L-Phenylalanine + 0.256971 L-Proline + 0.035 Putrescine + 0.317225 L-Serine + 0.000223 Siroheme + 0.007 Spermidine + 3e-06 Succinyl-CoA + 0.349831 L-Threonine + 0.087887 L-Tryptophan + 0.040246 L-Tyrosine + 0.003 UDPglucose + 0.154549 UTP + 0.284577 L-Valine + 0.003158 Zinc => 59.81 ADP + 58.2669 H+ + 59.81 Phosphate + 0.771532 Diphosphate in the cytosol. Biomass equation from http://www.biomedcentral.com/1752-0509/3/38 including metals from iAF1260 biomass function, no gene assigned.
- 0.05 5-Methyltetrahydrofolate + 5e-05 Acetyl-CoA + 0.488 L-Alanine + 0.001 AMP + 0.281 L-Arginine + 0.229 L-Asparagine + 0.229 L-Aspartate + 45.7318 ATP + 6e-06 Biotin + 6e-06 CoA + 0.126 CTP + 0.087 L-Cysteine + 0.0247 DATP C10H12N5O12P3 + 0.0254 DCTP C9H12N3O13P3 + 0.0254 DGTP C10H12N5O13P3 + 0.0247 DTTP + 1e-05 FAD + 0.25 L-Glutamine + 0.25 L-Glutamate + 0.582 Glycine + 0.203 GTP + 45.5608 H2O + 0.09 L-Histidine + 0.276 L-Isoleucine + 0.428 L-Leucine + 0.326 L-Lysine + 0.146 L-Methionine + 6e-06 Menaquinone 6 + 0.00215 NAD+ + 5e-05 NADH + 0.00013 NADP+ + 0.0004 NADPH + 0.176 L-Phenylalanine + 6e-06 Protoheme + 0.21 L-Proline + 0.035 Putrescine + 0.205 L-Serine + 0.007 Spermidine + 3e-06 Succinyl-CoA + 6e-06 Thiamin + 0.241 L-Threonine + 0.054 L-Tryptophan + 0.131 L-Tyrosine + 0.003 UDPglucose + 0.136 UTP + 0.402 L-Valine => 45.5608 ADP + 45.5608 H+ + 45.5628 Phosphate + 0.7302 Diphosphate in the cytosol. BiomassHP published, no gene assigned.
- 0.000223 10-Formyltetrahydrofolate [cytosol] + 2.5e-05 [2Fe-2S] iron-sulfur cluster [cytosol] + 0.00025 [4Fe-4S] iron-sulfur cluster [cytosol] + 0.5142 L-Alanine [cytosol] + 0.000223 S-Adenosyl-L-methionine [cytosol] + 0.2961 L-Arginine [cytosol] + 0.2413 L-Asparagine [cytosol] + 0.2413 L-Aspartate [cytosol] + 79.3028 ATP [cytosol] + 2e-06 Biotin [cytosol] + 0.005048 Calcium [cytosol] + 0.005048 Chloride [cytosol] + 0.000168 CoA [cytosol] + 2.4e-05 Co2+ [cytosol] + 0.0785 CTP [cytosol] + 0.000687 Copper [cytosol] + 0.09168 L-Cysteine [cytosol] + 0.03363 DATP C10H12N5O12P3 [cytosol] + 0.04933 DCTP C9H12N3O13P3 [cytosol] + 0.04933 DGTP C10H12N5O13P3 [cytosol] + 0.03363 DTTP [cytosol] + 0.000223 FAD [cytosol] + 0.014083 Fe2+ [cytosol] + 0.2634 L-Glutamine [cytosol] + 0.2634 L-Glutamate [cytosol] + 0.6133 Glycine [cytosol] + 0.1265 GTP [cytosol] + 73.846 H2O [cytosol] + 0.09484 L-Histidine [cytosol] + 0.2908 L-Isoleucine [cytosol] + 0.1893 Potassium [cytosol] + 0.02337 KDO(2)-lipid IV(A) [extracellular space] + 0.451 L-Leucine [cytosol] + 0.3435 L-Lysine [cytosol] + 0.1538 L-Methionine [cytosol] + 0.008413 Magnesium [cytosol] + 0.000223 5,10-Methylenetetrahydrofolate [cytosol] + 0.00067 Manganese [cytosol] + 7e-06 Molybdate [cytosol] + 7e-06 Molybdopterin guanine dinucleotide [cytosol] + 0.000223 Menaquinol 8 [cytosol] + 0.01638 Two disacharide linked murein units, pentapeptide crosslinked tetrapeptide (A2pm->D-ala) (middle of chain) [periplasm] + 0.001787 NAD+ [cytosol] + 0.000112 NADP+ [cytosol] + 0.01262 Ammonium [cytosol] + 0.000313 Nickel [cytosol] + 0.03673 Phosphatidylethanolamine (dihexadecanoyl, n-C16:0) [cytosol] + 0.06821 Phosphatidylethanolamine (dihexadecanoyl, n-C16:0) [periplasm] + 0.04192 Phosphatidylethanolamine (dihexadec-9enoyl, n-C16:1) [cytosol] + 0.07785 Phosphatidylethanolamine (dihexadec-9enoyl, n-C16:1) [periplasm] + 0.1855 L-Phenylalanine [cytosol] + 0.000223 Protoheme [cytosol] + 0.2213 L-Proline [cytosol] + 0.000223 Pyridoxal 5'-phosphate [cytosol] + 0.000223 Riboflavin [cytosol] + 0.216 L-Serine [cytosol] + 0.000223 Siroheme [cytosol] + 0.004206 Sulfate [cytosol] + 0.000223 5,6,7,8-Tetrahydrofolate [cytosol] + 0.000223 Thiamine diphosphate [cytosol] + 0.2539 L-Threonine [cytosol] + 0.0569 L-Tryptophan [cytosol] + 0.138 L-Tyrosine [cytosol] + 5.5e-05 Undecaprenyl diphosphate [cytosol] + 0.08473 UTP [cytosol] + 0.4236 L-Valine [cytosol] + 0.000331 Zinc [cytosol] => 79.2 ADP [cytosol] + 79.2 H+ [cytosol] + 79.1958 Phosphate [cytosol] + 0.5584 Diphosphate [cytosol]. Geobacter metallireducens biomass objective function (iAF987) - core - with 79.20 GAM estimate, no gene assigned.
- 0.05 5-Methyltetrahydrofolate + 5e-05 Acetyl-CoA + 0.488 L-Alanine + 0.001 AMP + 0.281 L-Arginine + 0.458 L-Aspartate + 45.7318 ATP + 6e-06 CoA + 0.126 CTP + 0.087 L-Cysteine + 0.0247 DATP C10H12N5O12P3 + 0.0254 DCTP C9H12N3O13P3 + 0.0254 DGTP C10H12N5O13P3 + 0.0247 DTTP + 1e-05 FAD + 0.25 L-Glutamine + 0.25 L-Glutamate + 0.582 Glycine + 0.154 Glycogen + 0.203 GTP + 45.5608 H2O + 0.09 L-Histidine + 0.276 L-Isoleucine + 0.428 L-Leucine + 0.326 L-Lysine + 0.146 L-Methionine + 0.00215 NAD+ + 5e-05 NADH + 0.00013 NADP+ + 0.0004 NADPH + 0.001398 1,2-dihexadecanoyl-sn-glycerol 3-phosphate + 0.001398 Phosphatidylglycerophosphate (dihexadecanoyl, n-C16:0) + 0.176 L-Phenylalanine + 0.21 L-Proline + 0.035 Putrescine + 0.205 L-Serine + 0.007 Spermidine + 3e-06 Succinyl-CoA + 0.241 L-Threonine + 0.054 L-Tryptophan + 0.131 L-Tyrosine + 0.001398 Undecaprenyl diphosphate + 0.136 UTP + 0.402 L-Valine => 45.5608 ADP + 45.5603 H+ + 45.5628 Phosphate + 0.7302 Diphosphate in the cytosol. Biomass Thermotoga - values taken from iJR904, no gene assigned.
- 0.000223 10-Formyltetrahydrofolate + 0.000223 5-Methyltetrahydrofolate + 0.000279 Acetyl-CoA + 0.000223 Adenosylcobalamin + 0.39075 L-Alanine + 0.000223 S-Adenosyl-L-methionine + 0.23195 L-Arginine + 0.18658 L-Asparagine + 0.23149 L-Aspartate + 39.3462 ATP + 0.004512 Calcium + 0.000223 Chorismate + 0.0001675 CoA + 0.0030293 Co2+ + 0.1241 CTP + 0.003008 Copper + 0.045834 L-Cysteine + 0.026311 DATP C10H12N5O12P3 + 0.024022 DCTP C9H12N3O13P3 + 0.024092 DGTP C10H12N5O13P3 + 0.026402 DTTP + 0.0002233 FAD + 0.006816 Fe2+ + 0.006816 Iron (Fe3+) + 0.25602 L-Glutamine + 0.27871 L-Glutamate + 0.33982 Glycine + 0.000223 Reduced glutathione + 0.13259 GTP + 34.6099 H2O + 0.000223 Heme A C49H55FeN4O6 + 0.000223 Heme O + 0.085649 L-Histidine + 0.28889 L-Isoleucine + 0.1692 Potassium + 0.52501 L-Leucine + 0.025228 Lipid A Disaccharide + 0.1926 L-Lysine + 3.1267e-05 Malonyl CoA + 0.090279 L-Methionine + 0.0075733 Magnesium + 0.0002233 5,10-Methylenetetrahydrofolate + 0.003029 Manganese + 0.0030293 Molybdate + 0.003787 Sodium + 0.0017867 NAD+ + 4.4667e-05 NADH + 0.00011167 NADP+ + 0.000335 NADPH + 0.01136 Ammonium + 0.0079965 Phosphatidylglycerol (dihexadecanoyl, n-C16:0) + 0.00013632 Phosphatidylglycerol (dihexadec-9-enoyl, n-C16:1) + 0.00027416 Phosphatidylglycerol (dioctadecanoyl, n-C18:0) + 0.00051025 Phosphatidylglycerol (dioctadec-11-enoyl, n-C18:1) + 0.18473 L-Phenylalanine + 0.00022333 Protoheme + 0.23611 L-Proline + 0.03327 Putrescine + 0.00022333 Riboflavin + 0.26713 L-Serine + 0.003787 Sulfate + 0.0067443 Spermidine + 0.023887 Sulfoquinovosyldiacylglycerol (n-C16 0) + 0.0027596 Sulfoquinovosyldiacylglycerol (n-C16 1) + 0.00052434 Sulfoquinovosyldiacylglycerol (n-C18 0) + 0.0030684 Sulfoquinovosyldiacylglycerol (n-C18 1) + 0.0030684 Sulfoquinovosyldiacylglycerol (n-C18 1) + 0.0081564 Sulfoquinovosyldiacylglycerol (n-C18 2) + 0.00025246 Sulfoquinovosyldiacylglycerol (n-C18 3) + 0.00034956 Sulfoquinovosyldiacylglycerol (n-C18 3) + 1e-06 Sulfoquinovosyldiacylglycerol (n-C18 4) + 9.8267e-05 Succinyl-CoA + 0.00022333 5,6,7,8-Tetrahydrofolate + 0.25278 L-Threonine + 0.071297 L-Tryptophan + 0.13426 L-Tyrosine + 5.353e-05 Undecaprenyl diphosphate + 0.13735 UTP + 0.31019 L-Valine + 0.003008 Zinc => 39.21 ADP + 39.21 H+ + 39.2062 Phosphate + 0.63107 Diphosphate in the cytosol. Heterotrophic Biomass Ecuation, no gene assigned.
- 30 ATP + 0.0073 DNA component of biomass + 30 H2O => 30 ADP + 30 H+ + 30 Phosphate in the cytosol. Biomass objective function, no gene assigned.
- 39.4 ATP + 0.0002 CoA + 39.4 H2O + 0.002 NAD+ + 1e-05 5,6,7,8-Tetrahydrofolate + 1e-05 Thiamine diphosphate + 0.0002 Undecaprenyl diphosphate => 39.4 ADP + 39.4 H+ + 39.4 Phosphate in the cytosol. Biomass equation LLA specific, no gene assigned.
- 0.000367 10-Formyltetrahydrofolate + 0.266902 L-Alanine + 0.00467 AMP + 0.193021 L-Arginine + 0.147987 L-Asparagine + 0.148014 L-Aspartate + 105.053 ATP + 0.003205 Calcium + 0.000251 CDP + 0.001042 CMP + 0.038902 CTP + 0.05699 L-Cysteine + 0.00011 Diglucosyl 1 2 diacylglycerol + 0.022982 DATP C10H12N5O12P3 + 0.01738 DCTP C9H12N3O13P3 + 0.017398 DGTP C10H12N5O13P3 + 0.022899 DTTP + 0.00345 Iron (Fe3+) + 0.00018 GDP + 0.260335 L-Glutamine + 0.260378 L-Glutamate + 0.408288 Glycine + 0.000503 GMP + 0.003624 Glycerol teichoic acid n45 unlinked unsubstituted + 0.002347 Glycerol teichoic acid n45 unlinked D ala substituted + 0.001819 Glycerol teichoic acid n45 unlinked glucose substituted + 0.062667 GTP + 105 H2O + 0.081739 L-Histidine + 0.269905 L-Isoleucine + 0.706312 Potassium + 0.346445 L-Leucine + 1.8e-05 Lipoteichoic acid n24 linked D alanine substituted + 0.323093 L-Lysine + 0.113326 L-Methionine + 0.101714 Magnesium + 0.016164 NAD+ + 0.000934 NADP+ + 0.000216 NADPH + 0.175939 L-Phenylalanine + 0.000918 Diphosphate + 0.160642 L-Proline + 0.216213 L-Serine + 0.186317 L-Threonine + 0.054336 L-Tryptophan + 0.110824 L-Tyrosine + 0.041501 UTP + 0.306734 L-Valine => 104.997 ADP + 105 H+ + 104.986 Phosphate in the cytosol. B subtilis biomass  demand, no gene assigned.
- 0.01 10-Formyltetrahydrofolate + 1.27 LL-2,6-Diaminoheptanedioate + 1.22 N-Acetyl-D-glucosamine 1-phosphate + 0.38 N-Acetyl-D-glucosamine + 6.6 L-Alanine + 3.11 AMP + 3.88 L-Arginine + 4.48 L-Asparagine + 4.48 L-Aspartate + 20000 ATP + 2.2 CMP + 0.79 L-Cysteine + 0.76 DAMP + 0.53 DCMP + 0.6 DGMP + 0.73 DTMP + 0.01 FAD + 0.23 D-Glucosamine 1-phosphate + 8.72 L-Glutamine + 9.68 L-Glutamate + 3.51 Glycine + 4.01 GMP + 20000 H2O + 0.01 Heme O + 1.45 L-Histidine + 4.06 L-Isoleucine + 5.21 L-Leucine + 5.45 L-Lysine + 1.94 L-Methionine + 0.01 5,10-Methylenetetrahydrofolate + 0.01 NAD+ + 0.01 NADP+ + 3.33 L-Phenylalanine + 2.12 L-Proline + 0.01 Putrescine + 2.6 L-Serine + 0.01 Siroheme + 0.01 Spermidine + 0.01 5,6,7,8-Tetrahydrofolate + 0.01 Thiamin + 2.54 L-Threonine + 1.27 L-Tryptophan + 2.3 L-Tyrosine + 1.78 UDP-N-acetylmuramate + 2.39 UMP + 4.12 L-Valine => 20000 ADP + 20000 H+ + 20000 Phosphate in the cytosol. SA biomass 8 without ions, no gene assigned.
- 0.000223 10-Formyltetrahydrofolate + 0.000223 5-Methyltetrahydrofolate + 0.000279 Acetyl-CoA + 0.000223 Adenosylcobalamin + 0.385133 L-Alanine + 0.000223 S-Adenosyl-L-methionine + 0.221767 L-Arginine + 0.180728 L-Asparagine + 0.180728 L-Aspartate + 46.719 ATP + 2e-06 Biotin + 0.005098 Calcium + 0.000223 Chorismate + 0.005098 Chloride + 0.000167 CoA + 2.5e-05 Co2+ + 0.040484 CTP + 0.000694 Copper + 0.068661 L-Cysteine + 0.029167 DATP C10H12N5O12P3 + 0.013104 DCTP C9H12N3O13P3 + 0.013104 DGTP C10H12N5O13P3 + 0.029167 DTTP + 0.000223 FAD + 0.013822 Fe2+ + 0.197302 L-Glutamine + 0.197302 L-Glutamate + 0.459319 Glycine + 0.065225 GTP + 42.656 H2O + 0.071028 L-Histidine + 0.217821 L-Isoleucine + 0.191179 Potassium + 0.337781 L-Leucine + 0.257282 L-Lysine + 3.1e-05 Malonyl CoA + 0.115224 L-Methionine + 0.008496 Magnesium + 0.000223 5,10-Methylenetetrahydrofolate + 0.000677 Manganese + 7e-06 Molybdate + 0.001787 NAD+ + 4.5e-05 NADH + 0.000112 NADP+ + 0.000335 NADPH + 0.012745 Ammonium + 0.000316 Nickel + 0.120861 Phosphatidylethanolamine (dihexadecanoyl, n-C16:0) + 0.176979 Phosphatidylethanolamine (dihexadec-9enoyl, n-C16:1) + 0.00707 Phosphatidylethanolamine (dioctadec-11-enoyl, n-C18:1) + 0.00961 Phosphatidylglycerol (ditetradecanoyl, n-C14:0) + 0.029005 Phosphatidylglycerol (dihexadecanoyl, n-C16:0) + 0.042474 Phosphatidylglycerol (dihexadec-9-enoyl, n-C16:1) + 0.001696 Phosphatidylglycerol (dioctadec-11-enoyl, n-C18:1) + 0.1389 L-Phenylalanine + 0.165733 L-Proline + 0.000223 Pyridoxal 5'-phosphate + 0.000223 Riboflavin + 0.161787 L-Serine + 0.004248 Sulfate + 0.000223 5,6,7,8-Tetrahydrofolate + 0.000223 Thiamine diphosphate + 0.190199 L-Threonine + 0.042617 L-Tryptophan + 0.103386 L-Tyrosine + 5.5e-05 Undecaprenyl diphosphate + 0.043698 UTP + 0.317261 L-Valine + 0.000333 Zinc => 46.666 ADP + 46.666 H+ + 46.6618 Phosphate + 0.286968 Diphosphate in the cytosol. Clostridium ljungdahlii biomass objective function (iAF1xxx) - WT - with 46.666 GAM estimate, no gene assigned.
- 0.230181 N-Acetyl-D-glucosamine 1-phosphate + 0.405957 L-Alanine + 0.139026 AMP + 0.120416 L-Arginine + 0.047699 L-Asparagine + 0.120308 L-Aspartate + 60 ATP + 0.250951 CMP + 0.022 L-Cysteine + 0.003492 DAMP + 0.006663 DCMP + 0.006659 DGMP + 0.003653 DTMP + 0.163152 D-Glucose + 0.05812 L-Glutamine + 0.090007 L-Glutamate + 0.335808 Glycine + 0.025359 Glycerol + 0.243651 GMP + 60 H2O + 0.235152 Hexadecanoate (n-C16:0) + 0.01094 Hexadecenoate (n-C16:1) + 0.040617 L-Histidine + 0.087731 L-Isoleucine + 0.204706 L-Leucine + 0.03909 L-Lysine + 0.001402 Mycobactin S + 0.034889 L-Methionine + 0.034837 Octadecanoate (n-C18:0) + 0.009849 Octadecenoate (n-C18:1) + 0.006798 1,2-sn-glycerol 3-phosphate + 0.00724 1,2-dihexadecanoyl-sn-glycerol 3-phosphate + 0.006407 1,2-sn-glycerol 3-phosphate + 0.004061 Phosphatidylethanolamine (dihexadecanoyl, n-C16:0) + 0.006487 Phosphatidylglycerol (dihexadecanoyl, n-C16:0) + 0.048102 L-Phenylalanine + 0.138034 L-Proline + 0.021723 D-Ribose + 0.143397 L-Serine + 0.135712 L-Threonine + 0.006491 Alpha,alpha'-Trehalose 6-phosphate + 0.00797 Trehalose + 0.020124 L-Tryptophan + 0.012193 Tetradecanoate (n-C14:0) + 0.031756 L-Tyrosine + 0.001008 Undecaprenyl-diphospho-N-acetylmuramoyl-(N-acetylglucosamine)-L-alanyl-D-glutamyl-L-lysyl-D-alanyl-D-alanine + 0.001008 Undecaprenyl-diphospho-N-acetylmuramoyl-(N-acetylglucosamine)-L-alanyl-gamma-D-glutamyl-L-lysyl-D-alanyl-D-alanine + 0.000986 Undecaprenyl-diphospho-N-acetylmuramoyl-(N-acetylglucosamine)-L-ala-D-glu-meso-2,6-diaminopimeloyl-D-ala-D-ala + 0.002793 UDP-N-acetylmuramate + 0.131604 UMP + 0.205827 L-Valine => 60 ADP + 60 H+ + 60 Phosphate in the cytosol. Biomass Mtb 9 60atp, no gene assigned.